Path2Models BMID000000140824: Glucosinolate biosynthesis
Organism: Bacillus thuringiensis (strain Al Hakam)
3 reactions and 3 genes.
The model assigns no subsystems; reactions are grouped by the KEGG pathway of their KEGG reaction, so a group may be only a fragment of its pathway. Arrows are two-way because the pipeline did not curate directions.

1. L-Valine:2-oxoglutarate aminotransferase (MNXR32586_i), EC 2.6.1.42, 2.6.1.6
   3-methyl-2-oxobutanoate + L-glutamate <=> L-valine zwitterion + 2-oxoglutarate  (intracellular)
   Genes: BALH_1251 or BALH_1623 or BALH_3775
   KEGG R01214

2. L-Isoleucine:2-oxoglutarate aminotransferase (MNXR31743_i), EC 2.6.1.42, 2.6.1.67
   2-oxoglutarate + L-isoleucine zwitterion <=> (S)-3-methyl-2-oxovalerate + L-glutamate  (intracellular)
   Genes: BALH_1251 or BALH_1623 or BALH_3775
   KEGG R02199

3. L-Leucine:2-oxoglutarate aminotransferase (MNXR31792_i), EC 2.6.1.42, 2.6.1.6, 2.6.1.67
   4-methyl-2-oxopentanoate + L-glutamate <=> L-leucine zwitterion + 2-oxoglutarate  (intracellular)
   Genes: BALH_1251 or BALH_1623 or BALH_3775
   KEGG R01090

Genes: BALH_1251, BALH_1623, BALH_3775